Shewanella_oneidensis_MR-1_SEED_model (yw595/SEED): Riboflavin, FMN and FAD metabolism
Organism: Shewanella oneidensis
8 reactions and 8 genes.

- 3 H2O + GTP -> PPi + Formate + H+ + 2,5-Diamino-6-(5'-phosphoribosylamino)-4-pyrimidineone in the cytosol. GTP 7,8-8,9-dihydrolase (pyrophosphate-forming) (EC 3.5.4.25), encoded by (peg.2730) or (peg.3366).
- H2O + H+ + 2,5-Diamino-6-(5'-phosphoribosylamino)-4-pyrimidineone -> NH3 + 5-Amino-6--5-phosphoribosylaminouracil in the cytosol. 2,5-Diamino-6-hydroxy-4-(5-phosphoribosylamino)-pyrimidine (EC 3.5.4.26), encoded by peg.3368.
- NADP + 5-Amino-6--5-phosphoribitylaminouracil <-> NADPH + H+ + 5-Amino-6--5-phosphoribosylaminouracil in the cytosol. 5-amino-6-(5-phosphoribitylamino)uracil:NADP+ 1'-oxidoreductase (EC 1.1.1.193), encoded by peg.3368.
- D-Ribulose5-phosphate -> Formate + H+ + 3-4-dihydroxy-2-butanone4-phosphate in the cytosol. 3,4-Dihydroxy-2-butanone 4-phosphate synthase (EC 4.1.99.12), encoded by (peg.135) or (peg.2730) or (peg.3366).
- 4--1-D-Ribitylamino-5-aminouracil + 3-4-dihydroxy-2-butanone4-phosphate <-> 2 H2O + Phosphate + H+ + 6-7-Dimethyl-8--1-D-ribityllumazine in the cytosol. 6,7-Dimethyl-8-(1-D-ribityl)lumazine:6,7-dimethyl-8-(1-D-ribityl) (EC 2.5.1.78), encoded by peg.3365.
- 2 6-7-Dimethyl-8--1-D-ribityllumazine -> Riboflavin + 4--1-D-Ribitylamino-5-aminouracil in the cytosol. 6,7-Dimethyl-8-(1-D-ribityl)lumazine:6,7-dimethyl-8-(1-D-ribityl) (EC 2.5.1.9), encoded by (peg.2209) or (peg.3367).
- ATP + Riboflavin <-> ADP + FMN in the cytosol. ATP:riboflavin 5'-phosphotransferase (EC 2.7.1.26), encoded by peg.3429.
- ATP + FMN -> PPi + FAD in the cytosol. ATP:FMN adenylyltransferase (EC 2.7.7.2), encoded by peg.3429.

Genes: peg.2209, peg.3367, peg.2730, peg.3366, peg.3365, peg.135, peg.3368, peg.3429